NAD biosynthesis from 2-amino-3-carboxymuconate semialdehyde in an organism or community that the file does not name
Subsystem of P_copri_DSM18205 (cumbof/muODE), a genome-scale metabolic model of an organism or community that the file does not name. It holds 3 reactions and 2 genes.

- ATP + NH3 + Deamido-NAD -> PPi + 2 H+ + NAD + AMP in the cytosol. deamido-NAD+:ammonia ligase (AMP-forming) (EC 6.3.5.1), encoded by NZ_GG662007_1_290.
- H2O + ATP + L-Glutamine + Deamido-NAD -> PPi + 2 H+ + NAD + AMP + L-Glutamate in the cytosol. Deamido-NAD+:L-glutamine amido-ligase (AMP-forming) (EC 6.3.5.1), encoded by NZ_GG662007_1_290.
- H+ + PRPP + Quinolinate -> PPi + CO2 + Nicotinate ribonucleotide in the cytosol. Nicotinate-nucleotide:pyrophosphate phosphoribosyltransferase (carboxylating) (EC 2.4.2.19), encoded by NZ_GG662014_1_215.

Genes: NZ_GG662007_1_290, NZ_GG662014_1_215